AGORA2 Cutibacterium acnes HL007PA1: Drug metabolism
Organism: Cutibacterium acnes HL007PA1
171 reactions and 2 genes.

1. 1-hydroxy S-ibuprofen beta-glucuronidase (1HIBUP_S_GLCAASE)
   1-hydroxy S-ibuprofen-glucuronide + Water -> 1-hydroxy S-ibuprofen + D-glucuronate + proton  (cytosol)
   Genes: 765118.3.131_56.peg

2. 1-OH-midazolam-glucuronide beta-glucuronidase (1HMDGLUC_GLCAASE)
   1-OH-midazolam-glucuronide + Water -> 1-OH-midazolam + D-glucuronate  (cytosol)
   Genes: 765118.3.131_56.peg

3. 2-hydroxy-atorvastatin-acyl-glucuronide beta-glucuronidase (2HATVACIDGLUC_GLCAASE)
   2-hydroxy-atorvastatin-acyl-glucuronide + Water -> 2-hydroxy-atorvastatin-acid / ortho-hydroxy-atorvastatin acid + D-glucuronate + proton  (cytosol)
   Genes: 765118.3.131_56.peg

4. 2-hydroxy-atorvastatin-lactone-glucuronide beta-glucuronidase (2HATVLACGLUC_GLCAASE)
   2-hydroxy-atorvastatin-lactone-glucuronide + Water -> 2-hydroxy-atorvastatin-lactone / ortho-hydroxy-atorvastatin lactone + D-glucuronate  (cytosol)
   Genes: 765118.3.131_56.peg

5. 2-hydroxy-S-ibuprofen beta-glucuronidase (2HIBUP_S_GLCAASE)
   2-hydroxy S-ibuprofen-glucuronide + Water -> 2-hydroxy-S-ibuprofen + D-glucuronate + proton  (cytosol)
   Genes: 765118.3.131_56.peg

6. 2-Hydroxy Carbamazepine Glucuronide beta-glucuronidase (2OH_CBZ_GLC_GLCAASE)
   2-Hydroxy Carbamazepine Glucuronide + Water -> 2-Hydroxycarbamazepine + D-glucuronate  (cytosol)
   Genes: 765118.3.131_56.peg

7. 2-Hydroxymetronidazole Glucuronide beta-glucuronidase (2OH_MTZ_GLC_GLCAASE)
   2-Hydroxymetronidazole Glucuronide + Water -> 2-Hydroxymetronidazole + D-glucuronate  (cytosol)
   Genes: 765118.3.131_56.peg

8. 3-hydroxy S-ibuprofen beta-glucuronidase (3HIBUP_S_GLCAASE)
   3-hydroxy S-ibuprofen-glucuronide + Water -> 3-hydroxy S-ibuprofen + D-glucuronate + proton  (cytosol)
   Genes: 765118.3.131_56.peg

9. 3-Hydroxy Carbamazepine Glucuronide beta-glucuronidase (3OH_CBZ_GLC_GLCAASE)
   3-Hydroxy Carbamazepine Glucuronide + Water -> 3-Hydroxycarbamazepine + D-glucuronate  (cytosol)
   Genes: 765118.3.131_56.peg

10. 3-Hydroxydesloratadine Glucuronide beta-glucuronidase (3OH_DLOR_GLC_GLCAASE)
   3-Hydroxydesloratadine Glucuronide + Water -> 3-Hydroxydesloratadine + D-glucuronate  (cytosol)
   Genes: 765118.3.131_56.peg

11. 3-Hydroxy N-Desethylamiodarone Glucuronide (3-Hydroxy_MDEA_Glc) (M15) beta-glucuronidase (3OH_MDEA_GLC_GLCAASE)
   3-Hydroxy N-Desethylamiodarone Glucuronide (3-Hydroxy_MDEA_Glc) (M15) + Water -> 3-Hydroxy N-Desethylamiodarone (3-Hydroxy_MDEA) (M8) + D-glucuronate  (cytosol)
   Genes: 765118.3.131_56.peg

12. 3-Hydroxymorphinan O-Glucuronide beta-glucuronidase (3OH_MXN_GLC_GLCAASE)
   3-Hydroxymorphinan O-Glucuronide + Water -> 3-Hydroxymorphinan + D-glucuronate  (cytosol)
   Genes: 765118.3.131_56.peg

13. 4-Dehydroxytempol 1-O-Glucuronide beta-glucuronidase (4DH_TPNO_1GLC_GLCAASE)
   4-Dehydroxytempol 1-O-Glucuronide + Water -> 4-Dehydroxytempol + D-glucuronate + proton  (cytosol)
   Genes: 765118.3.131_56.peg

14. 4-OH-midazolam-glucuronide beta-glucuronidase (4HMDGLUC_GLCAASE)
   4-OH-midazolam-glucuronide + Water -> 4-OH-midazolam + D-glucuronate  (cytosol)
   Genes: 765118.3.131_56.peg

15. 4-Hydroxydiclofenac Glucuronide beta-glucuronidase (4OH_DCF_GLC_GLCAASE)
   4-Hydroxydiclofenac Glucuronide + Water -> 4-Hydroxydiclofenac + D-glucuronate + proton  (cytosol)
   Genes: 765118.3.131_56.peg

16. 4-Hydroxybenzyl Ketoprofen Glucuronide beta-glucuronidase (4OH_KP_GLC_GLCAASE)
   4-Hydroxybenzyl Ketoprofen Glucuronide + Water -> 4-Hydroxybenzyl Ketoprofen + D-glucuronate + proton  (cytosol)
   Genes: 765118.3.131_56.peg

17. 4-Hydroxy Levamisole Glucuronide beta-glucuronidase (4OH_LEVOLE_GLC_GLCAASE)
   4-Hydroxy Levamisole Glucuronide + Water -> 4-Hydroxy Levamisole (M1) + D-glucuronate  (cytosol)
   Genes: 765118.3.131_56.peg

18. 4-Hydroxymethamphetamine Glucuronide beta-glucuronidase (4OH_METH_GLC_GLCAASE)
   4-Hydroxymethamphetamine Glucuronide + Water -> 4-Hydroxymethamphetamine + D-glucuronate + proton  (cytosol)
   Genes: 765118.3.131_56.peg

19. 4-Hydroxypropranolol Glucuronide beta-glucuronidase (4OH_PROPL_GLC_GLCAASE)
   4-Hydroxypropranolol Glucuronide + Water -> 4-Hydroxypropanolol + D-glucuronate  (cytosol)
   Genes: 765118.3.131_56.peg

20. 4-Hydroxy Triazolam Glucuronide beta-glucuronidase (4OH_TRZ_GLC_GLCAASE)
   4-Hydroxy Triazolam Glucuronide + Water -> 4-Hydroxytriazolam + D-glucuronate  (cytosol)
   Genes: 765118.3.131_56.peg

21. 4-Hydroxyvoriconazole Glucuronide beta-glucuronidase (4OH_VCZ_GLC_GLCAASE)
   4-Hydroxyvoriconazole Glucuronide + Water -> 4-Hydroxyvoriconazole + D-glucuronate + proton  (cytosol)
   Genes: 765118.3.131_56.peg

22. 5-hydroxy-fluvastatin-glucuronide beta-glucuronidase (5OHFVSGLU_GLCAASE)
   5-hydroxy-fluvastatin-glucuronide + Water -> 5-hydroxy-fluvastatin + D-glucuronate  (cytosol)
   Genes: 765118.3.131_56.peg

23. 5-Hydroxy-Sulfapyridine-O-Glucuronide beta-glucuronidase (5OH_SULFP_GLC_GLCAASE)
   5-Hydroxy-Sulfapyridine-O-Glucuronide + Water -> 5-Hydroxy-Sulfapyridine + D-glucuronate + proton  (cytosol)
   Genes: 765118.3.131_56.peg

24. 6-beta-OH-gliclazide-glucuronide beta-glucuronidase (6BHGLZGLC_GLCAASE)
   6-beta-OH-gliclazide-glucuronide + Water -> 6-beta-OH-gliclazide + D-glucuronate  (cytosol)
   Genes: 765118.3.131_56.peg

25. 6-hydroxy-fluvastatin-glucuronide beta-glucuronidase (6OHFVSGLU_GLCAASE)
   6-hydroxy-fluvastatin-glucuronide + Water -> 6-hydroxy-fluvastatin + D-glucuronate  (cytosol)
   Genes: 765118.3.131_56.peg

26. 7-beta-OH-gliclazide beta-glucuronidase (7BHGLZ_GLCAASE)
   7-beta-OH-gliclazide-glucuronide + Water -> 7-beta-OH-gliclazide + D-glucuronate  (cytosol)
   Genes: 765118.3.131_56.peg

27. 7-hydroxy-Efavirenz Glucuronide beta-glucuronidase (7OH_EFV_GLC_GLCAASE)
   7-hydroxy-Efavirenz Glucuronide + Water -> 7-hydroxy-Efavirenz + D-glucuronate + proton  (cytosol)
   Genes: 765118.3.131_56.peg

28. 8 14-Dihydroxyefavirenz Glucuronide beta-glucuronidase (814DIOH_EFV_GLC_GLCAASE)
   8,14-Dihydroxyefavirenz Glucuronide + Water -> 8,14-Dihydroxyefavirenz + D-glucuronate + proton  (cytosol)
   Genes: 765118.3.131_56.peg

29. 8-hydroxy-Efavirenz Glucuronide beta-glucuronidase (8OH_EFV_GLC_GLCAASE)
   8-hydroxy-Efavirenz Glucuronide + Water -> 8-hydroxy-Efavirenz + D-glucuronate + proton  (cytosol)
   Genes: 765118.3.131_56.peg

30. Acetaminophen glucuronide beta-glucuronidase (ACMPGLU_GLCAASE)
   Acetaminophen glucuronide + Water -> acetaminophen/ paracetamol + D-glucuronate  (cytosol)
   Genes: 765118.3.131_56.peg

31. Acetaminophen Glucuronide beta-glucuronidase (ACMP_GLC_GLCAASE)
   Acetaminophen Glucuronide + Water -> acetaminophen/ paracetamol + D-glucuronate  (cytosol)
   Genes: 765118.3.131_56.peg

32. Acetyl 4-Aminobenzoylglycine Glucuronide beta-glucuronidase (AC_AMN_B_GLY_GLC_GLCAASE)
   Acetyl 4-Aminobenzoylglycine Glucuronide + Water -> Acetyl 4-Aminobenzoylglycine + D-glucuronate  (cytosol)
   Genes: 765118.3.131_56.peg

33. 4-Hydroxyalprazolam Glucuronide beta-glucuronidase (ALPZ_4OH_GLC_GLCAASE)
   4-Hydroxyalprazolam Glucuronide + Water -> 4-Hydroxyalprazolam + D-glucuronate  (cytosol)
   Genes: 765118.3.131_56.peg

34. Alpha-Hydroxyalprazolam Glucuronide beta-glucuronidase (ALPZ_AOH_GLC_GLCAASE)
   Alpha-Hydroxyalprazolam Glucuronide + Water -> Alpha-Hydroxyalprazolam + D-glucuronate  (cytosol)
   Genes: 765118.3.131_56.peg

35. Desmethylalfentanil Glucuronide (AM14 Glucuronide) beta-glucuronidase (AM14_GLC_GLCAASE)
   Desmethylalfentanil Glucuronide (AM14 Glucuronide) + Water -> Desmethylalfentanil (AM14) + D-glucuronate + proton  (cytosol)
   Genes: 765118.3.131_56.peg

36. AM1c-glucuronide (cyclosporine) beta-glucuronidase (AM1CGLC_GLCAASE)
   AM1c-glucuronide (cyclosporine) + Water -> AM1c (cyclosporine) + D-glucuronate  (cytosol)
   Genes: 765118.3.131_56.peg

37. N-(4-Hydroxyphenyl)Propanamide Glucuronide (AM5 Glucuronide) beta-glucuronidase (AM5_GLC_GLCAASE)
   N-(4-Hydroxyphenyl)Propanamide Glucuronide (AM5 Glucuronide) + Water -> N-(4-Hydroxyphenyl)Propanamide (AM5) + D-glucuronate + proton  (cytosol)
   Genes: 765118.3.131_56.peg

38. Desmethylnoralfentanil Glucuronide (AM6 Glucuronide) beta-glucuronidase (AM6_GLC_GLCAASE)
   Desmethylnoralfentanil Glucuronide (AM6 Glucuronide) + Water -> Desmethylnoralfentanil (AM6) + D-glucuronate + proton  (cytosol)
   Genes: 765118.3.131_56.peg

39. Carboxylamiodarone Glucuronide (M19) beta-glucuronidase (AMIO_C_GLC_GLCAASE)
   Carboxylamiodarone Glucuronide (M19) + Water -> Carboxylamiodarone (M12) + D-glucuronate + proton  (cytosol)
   Genes: 765118.3.131_56.peg

40. Amiodarone Glucuronide (M16) beta-glucuronidase (AMIO_GLC_GLCAASE)
   Amiodarone Glucuronide (M16) + Water -> Amiodarone + D-glucuronate + proton  (cytosol)
   Genes: 765118.3.131_56.peg

41. Amantadine M6 Glucuronide beta-glucuronidase (AMNTD_M6_GLC_GLCAASE)
   Amantadine M6 Glucuronide + Water -> Oxidation Product Of M3 M6 + D-glucuronate  (cytosol)
   Genes: 765118.3.131_56.peg

42. 4-Aminobenzoylglycine Glucuronide beta-glucuronidase (AMN_B_GLY_GLC_GLCAASE)
   4-Aminobenzoylglycine Glucuronide + Water -> 4-Aminobenzoylglycine + D-glucuronate  (cytosol)
   Genes: 765118.3.131_56.peg

43. atorvastatin-acyl-glucuronide / G2 beta-glucuronidase (ATVACYLGLUC_GLCAASE)
   atorvastatin-acyl-glucuronide / G2 -> atorvastatin-lactone + D-glucuronate  (cytosol)
   Genes: 765118.3.131_56.peg

44. atorvastatin-ether-glucuronide -G1 beta-glucuronidase (ATVETHGLUC_GLCAASE)
   atorvastatin-ether-glucuronide -G1 + 2 Water -> atorvastatin-acid + 2 D-glucuronate  (cytosol)
   Genes: 765118.3.131_56.peg

45. atorvastatin-lactone-ether-glucuronide / G3 beta-glucuronidase (ATVLACGLUC_GLCAASE)
   atorvastatin-lactone-ether-glucuronide / G3 + Water -> atorvastatin-lactone + D-glucuronate  (cytosol)
   Genes: 765118.3.131_56.peg

46. Bis-(P-Hydroxy-Phenyl)-Pyridyl-2-Methane Glucuronide beta-glucuronidase (BHPM_GLC_GLCAASE)
   Bis-(P-Hydroxy-Phenyl)-Pyridyl-2-Methane Glucuronide + Water -> (Bis-(P-Hydroxyphenyl)-Pyridyl-2-Methane + D-glucuronate + proton  (cytosol)
   Genes: 765118.3.131_56.peg

47. BILR M10 beta-glucuronidase (BILR_M10_GLCAASE)
   BILR M10 + Water -> BILR 355 + D-glucuronate + proton  (cytosol)
   Genes: 765118.3.131_56.peg

48. BILR M12 beta-glucuronidase (BILR_M12_GLCAASE)
   BILR M12 + Water -> BILR M7 + D-glucuronate + proton  (cytosol)
   Genes: 765118.3.131_56.peg

49. BILR M15 beta-glucuronidase (BILR_M15_GLCAASE)
   BILR M15 + Water -> BILR M14 + D-glucuronate + proton  (cytosol)
   Genes: 765118.3.131_56.peg

50. BILR M16 beta-glucuronidase (BILR_M16_GLCAASE)
   BILR M16 + Water -> BILR 355 + D-glucuronate + proton  (cytosol)
   Genes: 765118.3.131_56.peg

51. Bosentan Glucuronide beta-glucuronidase (BSN_GLC_GLCAASE)
   Bosentan Glucuronide + Water -> Bosentan + D-glucuronate + proton  (cytosol)
   Genes: 765118.3.131_56.peg

52. Benzoic Acid Glucuronide beta-glucuronidase (BZ_GLC_GLCAASE)
   Benzoic Acid Glucuronide + Water -> benzoate + D-glucuronate + proton  (cytosol)
   Genes: 765118.3.131_56.peg

53. S-carboxy ibuprofen beta-glucuronidase (CARIBUP_S_GLCAASE)
   S-carboxy ibuprofen glucuronide + Water -> S-carboxy ibuprofen + D-glucuronate + proton  (cytosol)
   Genes: 765118.3.131_56.peg

54. Carbamazepine Glucuronide beta-glucuronidase (CBZ_GLC_GLCAASE)
   Carbamazepine Glucuronide + Water -> Carbamazepine + D-glucuronate  (cytosol)
   Genes: 765118.3.131_56.peg

55. CD6168 Glucuronide beta-glucuronidase (CD6168_GLC_GLCAASE)
   CD6168 Glucuronide + Water -> CD6168 + D-glucuronate + 2 proton  (cytosol)
   Genes: 765118.3.131_56.peg

56. Chloramphenicol 3-Glucuronide beta-glucuronidase (CHLPHNCL_GLC_GLCAASE)
   Chloramphenicol 3-Glucuronide + Water -> Chloramphenicol + D-glucuronate  (cytosol)
   Genes: 765118.3.131_56.peg

57. Carboxycelecoxib Glucuronide beta-glucuronidase (CLCXB_C_GLC_GLCAASE)
   Carboxycelecoxib Glucuronide + Water -> Carboxycelecoxib + D-glucuronate + proton  (cytosol)
   Genes: 765118.3.131_56.peg

58. Celecoxib Glucuronide beta-glucuronidase (CLCXB_GLC_GLCAASE)
   Celecoxib Glucuronide + Water -> Celecoxib + D-glucuronate  (cytosol)
   Genes: 765118.3.131_56.peg

59. Clopidogrel Acyl-Beta-D-Glucuronide beta-glucuronidase (CLOBI_GLC_GLCAASE)
   Clopidogrel Acyl-Beta-D-Glucuronide + Water -> Clopidogrel Carboxylic Acid + D-glucuronate  (cytosol)
   Genes: 765118.3.131_56.peg

60. cerivastatin-M1-glucuronide beta-glucuronidase (CVM1GLUC_GLCAASE)
   cerivastatin-M1-glucuronide + Water -> cerivastatin-M1 + D-glucuronate  (cytosol)
   Genes: 765118.3.131_56.peg

61. cerivastatin-M23-glucuronide beta-glucuronidase (CVM23GLUC_GLCAASE)
   cerivastatin-M23-glucuronide + Water -> cerivastatin-M23 + D-glucuronate  (cytosol)
   Genes: 765118.3.131_56.peg

62. Deaminated Amiodarone Glucuronide (M14) beta-glucuronidase (DAA_GLC_GLCAASE)
   Deaminated Amiodarone Glucuronide (M14) + Water -> Deaminated Amiodarone (M5) + D-glucuronate  (cytosol)
   Genes: 765118.3.131_56.peg

63. Diclofenac Acyl Glucuronide beta-glucuronidase (DCF_GLC_GLCAASE)
   Diclofenac Acyl Glucuronide + Water -> Diclofenac + D-glucuronate + proton  (cytosol)
   Genes: 765118.3.131_56.peg

64. Di-N-Desethylamiodarone Glucuronide Conjugate (DDEA_Glc) beta-glucuronidase (DDEA_GLC_GLCAASE)
   Di-N-Desethylamiodarone Glucuronide Conjugate (DDEA_Glc) + Water -> Di-N-Desethylamiodarone (DDEA) + D-glucuronate  (cytosol)
   Genes: 765118.3.131_56.peg

65. Desmethylastemozole Glucuronide beta-glucuronidase (DES_ASTZL_GLC_GLCAASE)
   Desmethylastemozole Glucuronide + Water -> Desmethylastemizole + D-glucuronate  (cytosol)
   Genes: 765118.3.131_56.peg

66. Cytidine Deaminase (Gemcitabine) (DFDCYTDD)
   Gemcitabine + Water + proton -> 2,2-Difluorodeoxyuridine + Ammonium  (cytosol)
   Genes: 765118.3.2153.peg

67. Digoxin 16-Glucuronide beta-glucuronidase (DIGOXIN_GLC_GLCAASE)
   Digoxin 16-Glucuronide + Water -> Digoxin + D-glucuronate + proton  (cytosol)
   Genes: 765118.3.131_56.peg

68. Deleobuvir Glucuronide beta-glucuronidase (DLB_GLC_GLCAASE)
   Deleobuvir Glucuronide + Water -> Deleobuvir + D-glucuronate + 2 proton  (cytosol)
   Genes: 765118.3.131_56.peg

69. Donepezil Metabolite M11 beta-glucuronidase (DNPZ_M11_GLCAASE)
   Donepezil Metabolite M11 + Water -> 6-O-Desmethyldonepezil + D-glucuronate  (cytosol)
   Genes: 765118.3.131_56.peg

70. Donepezil Metabolite M12 beta-glucuronidase (DNPZ_M12_GLCAASE)
   Donepezil Metabolite M12 + Water -> 5-O-Desmethyl Donepezil + D-glucuronate  (cytosol)
   Genes: 765118.3.131_56.peg

71. Donepezil Metabolite M13 beta-glucuronidase (DNPZ_M13_GLCAASE)
   Donepezil Metabolite M13 + Water -> Donepezil Metabolite M9 + D-glucuronate  (cytosol)
   Genes: 765118.3.131_56.peg

72. Donepezil Metabolite M14 beta-glucuronidase (DNPZ_M14_GLCAASE)
   Donepezil Metabolite M14 + Water -> Donepezil Metabolite M9 + D-glucuronate  (cytosol)
   Genes: 765118.3.131_56.peg

73. Etravarine Dihydroxylated Glucuronide beta-glucuronidase (DOH_ETR_GLC_GLCAASE)
   Etravarine Dihydroxylated Glucuronide + Water -> Etravarine Dihydroxylated (M4, M5, M6) + D-glucuronate + proton  (cytosol)
   Genes: 765118.3.131_56.peg

74. Dihydroxyvoriconazole Glucuronide beta-glucuronidase (DOH_VCZ_GLC_GLCAASE)
   Dihydroxyvoriconazole Glucuronide + Water -> Dihydroxyvoriconazole + D-glucuronate + proton  (cytosol)
   Genes: 765118.3.131_56.peg

75. Dextrorphan O-Glucuronide beta-glucuronidase (DXO_GLC_GLCAASE)
   Dextrorphan O-Glucuronide + Water -> Dextrorphan + D-glucuronate + proton  (cytosol)
   Genes: 765118.3.131_56.peg

76. Efavirenz Glucuronide beta-glucuronidase (EFV_GLC_GLCAASE)
   Efavirenz Glucuronide + Water -> Efavirenz + D-glucuronate + proton  (cytosol)
   Genes: 765118.3.131_56.peg

77. Eltrombopag Glucuronide (M2) beta-glucuronidase (ELTR_GLC_GLCAASE)
   Eltrombopag Glucuronide (M2) + Water -> Eltrombopag + D-glucuronate + proton  (cytosol)
   Genes: 765118.3.131_56.peg

78. Eltrombopag M4 (Glucuronide Conjugate) beta-glucuronidase (ELTR_M4_GLCAASE)
   Eltrombopag M4 (Glucuronide Conjugate) + Water -> D-glucuronate + proton + Sb_Y (Intermediate Of M4)  (cytosol)
   Genes: 765118.3.131_56.peg

79. Estradiol-17-glucuronide beta-glucuronidase (ESTRADIOLGLC_GLCAASE)
   17beta-estradiol 3-glucosiduronic acid + Water -> Estradiol c + D-glucuronate + proton  (cytosol)
   Genes: 765118.3.131_56.peg

80. Estriol-16-glucuronide beta-glucuronidase (ESTRIOLGLC_GLCAASE)
   16-Glucuronide-estriol + Water -> Estriol c + D-glucuronate + proton  (cytosol)
   Genes: 765118.3.131_56.peg

81. Estrone-3-glucuronide beta-glucuronidase (ESTRONEGLC_GLCAASE)
   estrone 3-glucosiduronic acid + Water -> Estrone cytosol + D-glucuronate + proton  (cytosol)
   Genes: 765118.3.131_56.peg

82. Ezetimibe Glucuronide beta-glucuronidase (EZTMB_GLC_GLCAASE)
   Ezetimibe Glucuronide + Water -> Ezetimibe + D-glucuronate  (cytosol)
   Genes: 765118.3.131_56.peg

83. fluvstatin-glucuronide beta-glucuronidase (FVSGLUC_GLCAASE)
   fluvstatin-glucuronide + Water -> fluvastatin + D-glucuronate  (cytosol)
   Genes: 765118.3.131_56.peg

84. des-isopropyl-dihydro-fluvastatin-tetranor-glucuronide beta-glucuronidase (FVSTETGLU_GLCAASE)
   des-isopropyl-dihydro-fluvastatin-tetranor-glucuronide + Water -> des-isopropyl-dihydro-fluvastatin-tetranor + D-glucuronate  (cytosol)
   Genes: 765118.3.131_56.peg

85. Galantamine Glucuronide beta-glucuronidase (GLTMN_GLC_GLCAASE)
   Galantamine Glucuronide + Water -> D-glucuronate + Galantamine  (cytosol)
   Genes: 765118.3.131_56.peg

86. Gemfibrozil 1-O-Beta-Glucuronide beta-glucuronidase (GMFL_GLC_GLCAASE)
   Gemfibrozil 1-O-Beta-Glucuronide + Water -> D-glucuronate + Gemfibrozil + proton  (cytosol)
   Genes: 765118.3.131_56.peg

87. M3 Glucuronide beta-glucuronidase (GMFL_MIII_GLC_GLCAASE)
   M3 Glucuronide + Water -> D-glucuronate + Gemfibrozil M3 (Benzoic Acid Metabolite) + proton  (cytosol)
   Genes: 765118.3.131_56.peg

88. M2 Glucuronide beta-glucuronidase (GMFL_MII_GLC_GLCAASE)
   M2 Glucuronide + Water -> D-glucuronate + Gemfibrozil M2 (Benzyl Alcohol Metabolite) + proton  (cytosol)
   Genes: 765118.3.131_56.peg

89. M1 Glucuronide beta-glucuronidase (GMFL_MI_GLC_GLCAASE)
   M1 Glucuronide + Water -> D-glucuronate + Gemfibrozil M1 (4-Ring Hydroxylated Metabolite) + proton  (cytosol)
   Genes: 765118.3.131_56.peg

90. glucuronide-thiomethyl-acetaminophen conjugate beta-glucuronidase (GTACMP_GLCAASE)
   glucuronide-thiomethyl-acetaminophen conjugate + Water -> D-glucuronate + thiomethyl-conjugate-acetaminophen  (cytosol)
   Genes: 765118.3.131_56.peg

91. Hesperetin 3 7-Diglucuronide beta-glucuronidase (HST_37_DIGLC_GLCAASE)
   Water + Hesperetin 3,7-Diglucuronide -> D-glucuronate + Hesperetin 7-O-Glucuronide (Aglycone Of Hesperidin)  (cytosol)
   Genes: 765118.3.131_56.peg

92. Hesperetin 7-O-Glucuronide (Aglycone Of Hesperidin) beta-glucuronidase (HST_7_GLC_GLCAASE)
   Water + Hesperetin 7-O-Glucuronide (Aglycone Of Hesperidin) -> D-glucuronate + Hesperetin  (cytosol)
   Genes: 765118.3.131_56.peg

93. Hesperetin 3 7-Diglucuronide beta-glucuronidase (HST_37_DIGLC_GLCAASE2)
   Water + Hesperetin 3,7-Diglucuronide -> D-glucuronate + Hesperetin 3-O-Glucuronide (Aglycone Of Hesperidin)  (cytosol)
   Genes: 765118.3.131_56.peg

94. Hesperetin 3-O-Glucuronide (Aglycone Of Hesperidin) beta-glucuronidase (HST_3_GLC_GLCAASE)
   Water + Hesperetin 3-O-Glucuronide (Aglycone Of Hesperidin) -> D-glucuronate + Hesperetin  (cytosol)
   Genes: 765118.3.131_56.peg

95. Hesperetin 3-O-Glucuronide 7-Sulfate beta-glucuronidase (HST_3GLC_7S_GLCAASE)
   Water + Hesperetin 3-O-Glucuronide 7-Sulfate -> D-glucuronate + proton + Hesperetin 7-O-Sulfate  (cytosol)
   Genes: 765118.3.131_56.peg

96. Hesperetin 7-O-Glucuronide 3-Sulfate beta-glucuronidase (HST_7GLC_3S_GLCAASE)
   Water + Hesperetin 7-O-Glucuronide 3-Sulfate -> D-glucuronate + proton + Hesperetin 3-O-Sulfate  (cytosol)
   Genes: 765118.3.131_56.peg

97. ibuprofen acyl glucuronide beta-glucuronidase (IBUPGLUC_GLCAASE)
   Water + ibuprofen acyl glucuronide -> D-glucuronate + proton + ibuprofen-S  (cytosol)
   Genes: 765118.3.131_56.peg

98. Indomethacin Glucuronide beta-glucuronidase (IMN_GLC_GLCAASE)
   Water + Indomethacin Glucuronide -> D-glucuronate + proton + Indomethacin  (cytosol)
   Genes: 765118.3.131_56.peg

99. Indanyl Glucuronide M1 beta-glucuronidase (INV_M1_GLCAASE)
   Water + Indanyl Glucuronide M1 -> D-glucuronate + proton + Indinavir  (cytosol)
   Genes: 765118.3.131_56.peg

100. Isosorbide 5-Mononitrate 2-Beta-D-Glucuronide beta-glucuronidase (ISOSORBIDE_5MN_GLC_GLCAASE)
   Water + Isosorbide 5-Mononitrate 2-Beta-D-Glucuronide -> D-glucuronate + Isosorbide 5-Mononitrate  (cytosol)
   Genes: 765118.3.131_56.peg

101. Ketoprofen Glucuronide beta-glucuronidase (KPROFEN_GLC_GLCAASE)
   Water + Ketoprofen Glucuronide -> D-glucuronate + proton + Ketoprofen (2-(3-Benzoylphenyl)Propionic Acid)  (cytosol)
   Genes: 765118.3.131_56.peg

102. Losartan-N1-glucuronide beta-glucuronidase (LSTN1GLUC_GLCAASE)
   Water + Losartan-N1-glucuronide -> D-glucuronate + proton + Losartan  (cytosol)
   Genes: 765118.3.131_56.peg

103. Losartan-M4 (glucuronide derivative) beta-glucuronidase (LSTNM4_GLCAASE)
   Water + Losartan-M4 (glucuronide derivative) -> D-glucuronate + proton + Losartan-E3174/ losartan-M6  (cytosol)
   Genes: 765118.3.131_56.peg

104. Losartan-N2-glucuronide / Losartan-M7 beta-glucuronidase (LSTNM7_GLCAASE)
   Water + Losartan-N2-glucuronide / Losartan-M7 -> D-glucuronate + proton + Losartan  (cytosol)
   Genes: 765118.3.131_56.peg

105. Midazolam-glucuronide beta-glucuronidase (MDZGLC_GLCAASE)
   Water + Midazolam-Glucuronide -> D-glucuronate + proton + Midazolam  (cytosol)
   Genes: 765118.3.131_56.peg

106. Midazolam Glucuronide beta-glucuronidase (MDZ_GLC_GLCAASE)
   Water + Midazolam Glucuronide -> D-glucuronate + Midazolam  (cytosol)
   Genes: 765118.3.131_56.peg

107. Misonidazole Glucuronide beta-glucuronidase (MISO_GLC_GLCAASE)
   Water + Misonidazole Glucuronide -> D-glucuronate + Misonidazole  (cytosol)
   Genes: 765118.3.131_56.peg

108. Morphine 3-Glucuronide beta-glucuronidase (MRPHN_3GLC_GLCAASE)
   Water + Morphine 3-Glucuronide -> D-glucuronate + proton + Morphine  (cytosol)
   Genes: 765118.3.131_56.peg

109. Morphine 6-Glucuronide beta-glucuronidase (MRPHN_6GLC_GLCAASE)
   Water + Morphine 6-Glucuronide -> D-glucuronate + proton + Morphine  (cytosol)
   Genes: 765118.3.131_56.peg

110. Metronidazole Beta-D-Glucuronide beta-glucuronidase (MTZ_GLC_GLCAASE)
   Water + Metronidazole Beta-D-Glucuronide -> D-glucuronate + Metronidazole  (cytosol)
   Genes: 765118.3.131_56.peg

111. Nisoldipine (M5) Glucuronide beta-glucuronidase (NSLDP_M5_GLC_GLCAASE)
   Water + Nisoldipine (M5) Glucuronide -> D-glucuronate + proton + Nisoldipine (M5)  (cytosol)
   Genes: 765118.3.131_56.peg

112. Norverapamil Glucuronide beta-glucuronidase (NVERP_GLC_GLCAASE)
   Water + proton + Norverapamil Glucuronide -> D-glucuronate + Norverapamil  (cytosol)
   Genes: 765118.3.131_56.peg

113. N-Hydroxylated Phenacetin Glucuronide beta-glucuronidase (N_OH_PHTN_GLC_GLCAASE)
   N-Hydroxylated Phenacetin Glucuronide + Water -> N-Hydroxylated Phenacetin + D-glucuronate  (cytosol)
   Genes: 765118.3.131_56.peg

114. O-Desmethylepigalantamine Glucuronide beta-glucuronidase (ODSM_EGLTMN_GLC_GLCAASE)
   Water + O-Desmethylepigalantamine Glucuronide -> D-glucuronate + O-Desmethylepigalantamine  (cytosol)
   Genes: 765118.3.131_56.peg

115. O-Desmethylgalantamine Glucuronide beta-glucuronidase (ODSM_GLTMN_GLC_GLCAASE)
   Water + O-Desmethylgalantamine Glucuronide -> D-glucuronate + O-Desmethylgalantamine  (cytosol)
   Genes: 765118.3.131_56.peg

116. Etravarine Monohydroxylated Glucuronide (M7) beta-glucuronidase (OH_ETR_GLC_GLCAASE)
   Water + Etravarine Monohydroxylated Glucuronide (M7) -> D-glucuronate + proton + Etravarine Monohydroxylated (M1, M2, M3)  (cytosol)
   Genes: 765118.3.131_56.peg

117. Phenobarbital O-Glucuronide beta-glucuronidase (OH_PBL_GLC_GLCAASE)
   Water + Phenobarbital O-Glucuronide -> D-glucuronate + P-Hydroxyphenobarbital  (cytosol)
   Genes: 765118.3.131_56.peg

118. 3-(3-Hydroxyphenyl)Propionate Glucuronide beta-glucuronidase (PHPPA_GLC_GLCAASE)
   Water + 3-(3-Hydroxyphenyl)Propionate Glucuronide -> D-glucuronate + p-hydroxyphenylpropionic acid  (cytosol)
   Genes: 765118.3.131_56.peg

119. Phenacetin Glucuronide beta-glucuronidase (PHTN_GLC_GLCAASE)
   Water + Phenacetin Glucuronide -> N-Hydroxylated Phenacetin + D-glucuronate  (cytosol)
   Genes: 765118.3.131_56.peg

120. Probenecid Acyl Beta-D-Glucuronide beta-glucuronidase (PROB_GLC_GLCAASE)
   Water + Probenecid Acyl Beta-D-Glucuronide -> D-glucuronate + proton + Probenecid  (cytosol)
   Genes: 765118.3.131_56.peg

121. Prontosil Glucuronide beta-glucuronidase (PRONT_GLC_GLCAASE)
   Water + Prontosil Glucuronide -> D-glucuronate + Prontosil  (cytosol)
   Genes: 765118.3.131_56.peg

122. Propranolol Glucuronide beta-glucuronidase (PROPL_GLC_GLCAASE)
   Water + Propranolol Glucuronide -> D-glucuronate + Propranolol  (cytosol)
   Genes: 765118.3.131_56.peg

123. Paroxetine Mii Glucuronide beta-glucuronidase (PRX_MII_GLC_GLCAASE)
   Water + Paroxetine Mii Glucuronide -> D-glucuronate + proton + Paroxetine Mii  (cytosol)
   Genes: 765118.3.131_56.peg

124. Paroxetine Mi Glucuronide beta-glucuronidase (PRX_MI_GLC_GLCAASE)
   Water + Paroxetine Mi Glucuronide -> D-glucuronate + proton + Paroxetine Mi  (cytosol)
   Genes: 765118.3.131_56.peg

125. pitavastatin-glucuronide beta-glucuronidase (PTVSTGLUC_GLCAASE)
   2 Water + pitavastatin-glucuronide -> 2 D-glucuronate + 2 proton + pitavastatin  (cytosol)
   Genes: 765118.3.131_56.peg

126. pravastatin glucuronide beta-glucuronidase (PVSGLUC_GLCAASE)
   Water + pravastatin glucuronide -> D-glucuronate + pravastatin  (cytosol)
   Genes: 765118.3.131_56.peg

127. Lactam N-Glucuronide Of R406 beta-glucuronidase (R406_GLC_GLCAASE)
   Water + Lactam N-Glucuronide Of R406 -> D-glucuronate + proton + R406  (cytosol)
   Genes: 765118.3.131_56.peg

128. Glucuronide R529 beta-glucuronidase (R529_GLC_GLCAASE)
   Water + Glucuronide R529 -> D-glucuronate + proton + R529  (cytosol)
   Genes: 765118.3.131_56.peg

129. Regorafenib-glucuronide beta-glucuronidase (REGFNB_GLC_GLCAASE)
   Water + regorafenib-N-ß-glucuronide -> D-glucuronate + proton + Regorafenib  (cytosol)
   Genes: 765118.3.131_56.peg

130. Repaglinide Acyl-Beta-D-Glucuronide beta-glucuronidase (REP_GLC_GLCAASE)
   Water + Repaglinide Acyl-Beta-D-Glucuronide -> D-glucuronate + proton + Repaglinide  (cytosol)
   Genes: 765118.3.131_56.peg

131. SKF 104557 Carbamyl Glucuronide beta-glucuronidase (RPN_104557_CB_GLC_GLCAASE)
   Water + SKF 104557 Carbamyl Glucuronide -> Carbon dioxide + D-glucuronate + proton + SKF 104557 (N-Despropyl Ropinirole)  (cytosol)
   Genes: 765118.3.131_56.peg

132. SKF 96990 Glucuronide beta-glucuronidase (RPN_96990_GLC_GLCAASE)
   Water + SKF 96990 Glucuronide -> D-glucuronate + SKF 96990  (cytosol)
   Genes: 765118.3.131_56.peg

133. SKF 89124 Glucuronide beta-glucuronidase (RPN_OH_GLC_GLCAASE)
   Water + SKF 89124 Glucuronide -> D-glucuronate + Hydroxy Ropinirole  (cytosol)
   Genes: 765118.3.131_56.peg

134. rosuvastatin-glucuronide beta-glucuronidase (RSVGLUC_GLCAASE)
   2 Water + rosuvastatin-glucuronide -> 2 D-glucuronate + 2 proton + rosuvastatin  (cytosol)
   Genes: 765118.3.131_56.peg

135. R-6-Hydroxywarfarin Glucuronate beta-glucuronidase (R_6OH_WARF_GLC_GLCAASE)
   R-6-Hydroxywarfarin Glucuronate + Water -> R-6-Hydroxywarfarin + D-glucuronate + 2 proton  (cytosol)
   Genes: 765118.3.131_56.peg

136. R-7-Hydroxy Warfarin Glucuronate beta-glucuronidase (R_7OH_WARF_GLC_GLCAASE)
   R-7-Hydroxy Warfarin Glucuronate + Water -> R-7-Hydroxywarfarin + D-glucuronate + 2 proton  (cytosol)
   Genes: 765118.3.131_56.peg

137. R-8-Hydroxywarfarin Glucuronate beta-glucuronidase (R_8OH_WARF_GLC_GLCAASE)
   R-8-Hydroxywarfarin Glucuronate + Water -> R-8-Hydroxywarfarin + D-glucuronate + 2 proton  (cytosol)
   Genes: 765118.3.131_56.peg

138. SCH 488128 beta-glucuronidase (SCH_488128_GLCAASE)
   Water + SCH 488128 -> Ezetimibe + D-glucuronate  (cytosol)
   Genes: 765118.3.131_56.peg

139. SCH 57871 Glucuronide beta-glucuronidase (SCH_57871_GLC_GLCAASE)
   Water + SCH 57871 Glucuronide -> D-glucuronate + SCH 57871  (cytosol)
   Genes: 765118.3.131_56.peg

140. Nw 1689 Acyl Glucuronide beta-glucuronidase (SFND_1689_GLC_GLCAASE)
   Water + Nw 1689 Acyl Glucuronide -> D-glucuronate + proton + Nw 1689 (N-Dealkylated Safinamide)  (cytosol)
   Genes: 765118.3.131_56.peg

141. Sulfathiazole Glucuronide beta-glucuronidase (SFTZ_GLC_GLCAASE)
   Water + Sulfathiazole Glucuronide -> D-glucuronate + Sulfathiazole  (cytosol)
   Genes: 765118.3.131_56.peg

142. simvastatin-acyl-glucuronide beta-glucuronidase (SIMVGLUC_GLCAASE)
   Water + simvastatin-acyl-glucuronide -> D-glucuronate + proton + simvastatin dihydroxy acid form  (cytosol)
   Genes: 765118.3.131_56.peg

143. 2-Sulfamoylacetylphenol Glucuronide beta-glucuronidase (SMAP_GLC_GLCAASE)
   Water + 2-Sulfamoylacetylphenol Glucuronide -> D-glucuronate + proton + 2-Sulfamoylacetylphenol  (cytosol)
   Genes: 765118.3.131_56.peg

144. SN38 glucuronide beta-glucuronidase (SN38G_GLCAASE)
   Water + SN38 glucuronide -> D-glucuronate + proton + SN-38  (cytosol)
   Genes: 765118.3.131_56.peg

145. Sulfinpyrazone Glucuronide beta-glucuronidase (SPZ_GLC_GLCAASE)
   Water + Sulfinpyrazone Glucuronide -> D-glucuronate + Sulfinpyrazone  (cytosol)
   Genes: 765118.3.131_56.peg

146. Sulfinpyrazone Sulfone Glucuronide beta-glucuronidase (SPZ_SFN_GLC_GLCAASE)
   Water + Sulfinpyrazone Sulfone Glucuronide -> D-glucuronate + Sulfinpyrazone Sulfone  (cytosol)
   Genes: 765118.3.131_56.peg

147. Sitagliptin M3 (Ether Glucuronide Conjugate Of A Hydroxylated Derivative) beta-glucuronidase (STG_M3_GLCAASE)
   Water + Sitagliptin M3 (Ether Glucuronide Conjugate Of A Hydroxylated Derivative) -> D-glucuronate + Sitagliptin  (cytosol)
   Genes: 765118.3.131_56.peg

148. Sitagliptin M4 (N-Carbomyl Glucuronide Conjugate) beta-glucuronidase (STG_M4_GLCAASE)
   Water + proton + Sitagliptin M4 (N-Carbomyl Glucuronide Conjugate) -> Carbon dioxide + D-glucuronate + Sitagliptin  (cytosol)
   Genes: 765118.3.131_56.peg

149. S-4-Hydroxywarfarin Glucuronate beta-glucuronidase (S_4OH_WARF_GLC_GLCAASE)
   S-4-Hydroxywarfarin Glucuronate + Water -> S-4-Hydroxywarfarin + D-glucuronate + 2 proton  (cytosol)
   Genes: 765118.3.131_56.peg

150. S-6-Hydroxywarfarin Glucuronate beta-glucuronidase (S_6OH_WARF_GLC_GLCAASE)
   S-6-Hydroxywarfarin Glucuronate + Water -> S-6-Hydroxywarfarin + D-glucuronate + 2 proton  (cytosol)
   Genes: 765118.3.131_56.peg

151. N-(2-Methyl-3-Chlorophenyl)-Anthranilic Acid beta-glucuronidase (TAT_GLCAASE)
   Water + N-(2-Methyl-3-Chlorophenyl)-Anthranilic Acid -> D-glucuronate + proton + Tolfenamic Acid  (cytosol)
   Genes: 765118.3.131_56.peg

152. Troglitazone Glucuronide beta-glucuronidase (TGZ_GLC_GLCAASE)
   Water + Troglitazone Glucuronide -> D-glucuronate + Troglitazone  (cytosol)
   Genes: 765118.3.131_56.peg

153. N-(2-Hydroxymethyl-3-Chlorophenyl)-Anthranilic Acid beta-glucuronidase (TLF_A_M1_GLCAASE)
   Water + N-(2-Hydroxymethyl-3-Chlorophenyl)-Anthranilic Acid -> D-glucuronate + proton + Tolfenamic Acid 2  (cytosol)
   Genes: 765118.3.131_56.peg

154. N-(2-Hydroxymethyl-3-Chloro-4-Hydroxyphenyl)-Anthranilic Acid beta-glucuronidase (TLF_A_M2_GLCAASE)
   Water + N-(2-Hydroxymethyl-3-Chloro-4-Hydroxyphenyl)-Anthranilic Acid -> D-glucuronate + proton + Tolfenamic Acid 2A  (cytosol)
   Genes: 765118.3.131_56.peg

155. N-(2-Formyl-3-Chlorophenyl) Anthranilic Acid beta-glucuronidase (TLF_A_M3_GLCAASE)
   Water + N-(2-Formyl-3-Chlorophenyl) Anthranilic Acid -> D-glucuronate + proton + Tolfenamic Acid 3  (cytosol)
   Genes: 765118.3.131_56.peg

156. Tolfenamic Acid M4A beta-glucuronidase (TLF_A_M4A_GLCAASE)
   Water + Tolfenamic Acid M4A -> D-glucuronate + proton + Tolfenamic Acid 1A  (cytosol)
   Genes: 765118.3.131_56.peg

157. N-(2-Methyl-3- Chloro-4-Hydroxyphenyl)-Anthranilic Acid beta-glucuronidase (TLF_A_M4_GLCAASE)
   Water + N-(2-Methyl-3- Chloro-4-Hydroxyphenyl)-Anthranilic Acid -> D-glucuronate + proton + Tolfenamic Acid 1A  (cytosol)
   Genes: 765118.3.131_56.peg

158. Tolfenamic Acid M5A beta-glucuronidase (TLF_A_M5A_GLCAASE)
   Water + Tolfenamic Acid M5A -> D-glucuronate + Tolfenamic Acid 1B  (cytosol)
   Genes: 765118.3.131_56.peg

159. Tolfenamic Acid M5B beta-glucuronidase (TLF_A_M5B_GLCAASE)
   Water + Tolfenamic Acid M5B -> D-glucuronate + N-(2-Methyl-3-Chloro-5-Hydroxyphenyl)-Anthranilic Acid  (cytosol)
   Genes: 765118.3.131_56.peg

160. N-(2-Methyl-3-Chloro-5-Hydroxyphenyl)-Anthranilic Acid beta-glucuronidase (TLF_A_M5_GLCAASE)
   Water + N-(2-Methyl-3-Chloro-5-Hydroxyphenyl)-Anthranilic Acid -> D-glucuronate + proton + Tolfenamic Acid 1B  (cytosol)
   Genes: 765118.3.131_56.peg

161. N-(2-Carboxy-3-Chlorophenyl)-Anthranilic Acid beta-glucuronidase (TLF_A_M6_GLCAASE)
   Water + N-(2-Carboxy-3-Chlorophenyl)-Anthranilic Acid -> D-glucuronate + proton + Tolfenamic Acid 4  (cytosol)
   Genes: 765118.3.131_56.peg

162. N-(2-Methyl-3-Chloro-4-Metoxyphenyl)-Anthranilic Acid beta-glucuronidase (TLF_A_M9_GLCAASE)
   Water + N-(2-Methyl-3-Chloro-4-Metoxyphenyl)-Anthranilic Acid -> D-glucuronate + proton + Tolfenamic Acid 1X  (cytosol)
   Genes: 765118.3.131_56.peg

163. Telmisartan Glucuronide beta-glucuronidase (TLMS_GLC_GLCAASE)
   Water + Telmisartan Glucuronide -> D-glucuronate + proton + Telmisartan  (cytosol)
   Genes: 765118.3.131_56.peg

164. Tolcapone N-Acetyl Amino Glucuronide beta-glucuronidase (TOLCP_AC_GLC_GLCAASE)
   Water + Tolcapone N-Acetyl Amino Glucuronide -> D-glucuronate + Tolcapone N-Acetyl Amino Metabolite  (cytosol)
   Genes: 765118.3.131_56.peg

165. Tolcapone Amine Glucuronide beta-glucuronidase (TOLCP_AM_GLC_GLCAASE)
   Water + Tolcapone Amine Glucuronide -> D-glucuronate + Tolcapone Amine Derivative  (cytosol)
   Genes: 765118.3.131_56.peg

166. Tolcapone 3-Beta-D-Glucuronide beta-glucuronidase (TOLCP_GLC_GLCAASE)
   Water + Tolcapone 3-Beta-D-Glucuronide -> D-glucuronate + Tolcapone  (cytosol)
   Genes: 765118.3.131_56.peg

167. Tempol 1-O-Glucuronide And 4-O-Glucoside beta-glucuronidase (TPNO_1GLC_4G_GLCAASE)
   Water + Tempol 1-O-Glucuronide And 4-O-Glucoside -> D-glucuronate + proton + Tempol 4-O-Glucoside  (cytosol)
   Genes: 765118.3.131_56.peg

168. Tempol 4-O-Glucuronide beta-glucuronidase (TPNO_4GLC_GLCAASE)
   Water + Tempol 4-O-Glucuronide -> D-glucuronate + proton + Tempol Hydroxylamine  (cytosol)
   Genes: 765118.3.131_56.peg

169. thiomethyl-sulphoxide-acetaminophen-glucuronide beta-glucuronidase (TSACMGLUC_GLCAASE)
   Water + thiomethyl-sulphoxide-acetaminophen-glucuronide -> D-glucuronate + thiomethyl-sulphoxide-conjugate-acetaminophen  (cytosol)
   Genes: 765118.3.131_56.peg

170. Eltrombopag M3 (Glucuronide Conjugate) beta-glucuronidase (ELTR_M3_GLCAASE)
   2 S-Adenosyl-L-homocysteine + Eltrombopag M3 (Glucuronide Conjugate) + 4 proton + 2 Nicotinamide adenine dinucleotide - reduced -> 2 S-Adenosyl-L-methionine + D-glucuronate + 2 Nicotinamide adenine dinucleotide + Sb-611855 (Intermediate Of M3)  (cytosol)
   Genes: 765118.3.131_56.peg

171. glucuronide-conjugate of 3-methoxy-acetaminophen beta-glucuronidase (GLC3MEACP_GLCAASE)
   S-Adenosyl-L-methionine + glucuronide-conjugate of 3-methoxy-acetaminophen + Water -> 3-methoxy-acetaminophen + S-Adenosyl-L-homocysteine + D-glucuronate + proton  (cytosol)
   Genes: 765118.3.131_56.peg

Genes: 765118.3.131_56.peg, 765118.3.2153.peg